Path2Models BMID000000141304: Limonene and pinene degradation
Organism: Escherichia coli (strain K12 / DH10B)
2 reactions and 3 genes.
The model assigns no subsystems; reactions are grouped by the KEGG pathway of their KEGG reaction, so a group may be only a fragment of its pathway. Arrows are two-way because the pipeline did not curate directions.

reaction | equation | compartment | EC | gene rule | PMID
MNXR4971_i: trans-2-Methyl-5-isopropylhexa-2,5-dienoyl-CoA hydro-lyase | 3-Hydroxy-2,6-dimethyl-5-methylene-heptanoyl-CoA <=> trans-2-Methyl-5-isopropylhexa-2,5-dienoyl-CoA + H2O | intracellular | 4.2.1.17 | ECDH10B_1518 or ECDH10B_2504 or ECDH10B_4035 | -
MNXR1023_i: cis-2-Methyl-5-isopropylhexa-2,5-dienoyl-CoA hydro-lyase | 3-Hydroxy-2,6-dimethyl-5-methylene-heptanoyl-CoA <=> cis-2-Methyl-5-isopropylhexa-2,5-dienoyl-CoA + H2O | intracellular | 4.2.1.17 | ECDH10B_1518 or ECDH10B_2504 or ECDH10B_4035 | -